Lysine biosynthesis in Limosilactobacillus fermentum IFO 3956
Subsystem of Lactobacillus fermentum IFO 3956 (Tjmoutinho/Lactobacillus), a genome-scale metabolic model of Limosilactobacillus fermentum IFO 3956. It holds 7 reactions and 4 genes.
The model file names no subsystems; reactions are grouped by the subsystem or pathway that their identifiers have in BiGG, VMH, KEGG or MetaCyc, so a group may be only a fragment of its pathway.

1. N6-Acetyl-LL-2,6-diaminoheptanedioate amidohydrolase (rxn01972_c), EC 3.5.1.47
   H2O + N-acetyl-LL-2,6-diaminopimelate <-> Acetate + LL-2,6-Diaminopimelate  (cytosol)
   Genes: 334390_._5_._peg_._942

2. LL-2,6-Diaminoheptanedioate 2-epimerase (rxn01974_c), EC 5.1.1.7
   LL-2,6-Diaminopimelate <-> meso-2,6-Diaminopimelate  (cytosol)
   Genes: 334390_._5_._peg_._938

3. meso-2,6-diaminoheptanedioate carboxy-lyase (L-lysine-forming) (rxn00313_c), EC 4.1.1.20
   H+ + meso-2,6-Diaminopimelate <-> CO2 + L-Lysine  (cytosol)
   Genes: 334390_._5_._peg_._940

4. UDP-N-acetylmuramoyl-L-alanyl-D-glutamate:(L)-meso-2,6-diaminoheptanedioate gamma-ligase (ADP-forming) (rxn02011_c), EC 6.3.2.13
   ATP + meso-2,6-Diaminopimelate + UDP-N-acetylmuramoyl-L-alanyl-D-glutamate -> ADP + Phosphate + H+ + UDP-N-acetylmuramoyl-L-alanyl-D-gamma-glutamyl-meso-2-6-diaminopimelate  (cytosol)

5. UDP-N-acetylmuramoyl-L-alanyl-D-glutamyl-meso-2,6-diaminoheptanedioate:D-alanyl-D-alanine ligase(ADP-forming) (rxn03164_c), EC 6.3.2.10, 6.3.2.15
   ATP + Ala-Ala + UDP-N-acetylmuramoyl-L-alanyl-D-gamma-glutamyl-meso-2-6-diaminopimelate -> ADP + Phosphate + H+ + UDP-N-acetylmuramoyl-L-alanyl-D-glutamyl-6-carboxy-L-lysyl-D-alanyl- D-alanine  (cytosol)

6. rxn03012 (rxn03012_c), EC 3.5.99.-
   L-2-Amino-6-oxopimelate -> H2O + H+ + tetrahydrodipicolinate  (cytosol)

7. Acetyl-CoA:L-2,3,4,5-tetrahydrodipicolinate N2-acetyltransferase (rxn03030_c), EC 2.3.1.89
   H2O + Acetyl-CoA + tetrahydrodipicolinate <-> CoA + L-2-Acetamido-6-oxopimelate  (cytosol)
   Genes: 334390_._5_._peg_._941